One subsystem of Lactobacillus mellifer strain Bin4 (Tjmoutinho/Lactobacillus), a genome-scale metabolic model of Bombilactobacillus mellifer: 10 reactions and 5 genes.
The model file names no subsystems; reactions are grouped by the subsystem or pathway that their identifiers have in BiGG, VMH, KEGG or MetaCyc, so a group may be only a fragment of its pathway.

1. ATP:pantothenate 4'-phosphotransferase, EC 2.7.1.33
   ATP + PAN ⇌ ADP + H+ + 4-phosphopantothenate  (cytosol)
   Genes: 1218492_._5_._peg_._336 or 1218492_._5_._peg_._336

2. (R)-4'-Phosphopantothenate:L-cysteine ligase, EC 6.3.2.5
   CTP + L-Cysteine + 4-phosphopantothenate → PPi + CMP + 2 H+ + (R)-4'-Phosphopantothenoyl-L-cysteine  (cytosol)
   Genes: 1218492_._5_._peg_._1679

3. ATP:pantothenate 4'-phosphotransferase, EC 2.7.1.33
   ATP + N-Pantothenoylcysteine ⇌ ADP + H+ + (R)-4'-Phosphopantothenoyl-L-cysteine  (cytosol)
   Genes: 1218492_._5_._peg_._336

4. N-[(R)-4'-Phosphopantothenoyl]-L-cysteine carboxy-lyase, EC 4.1.1.36
   H+ + (R)-4'-Phosphopantothenoyl-L-cysteine → CO2 + Phosphopantetheine  (cytosol)
   Genes: 1218492_._5_._peg_._1679 and 1218492_._5_._peg_._1679

5. ATP:pantetheine-4'-phosphate adenylyltransferase, EC 2.7.7.3
   ATP + Phosphopantetheine ⇌ PPi + Dephospho-CoA  (cytosol)
   Genes: 1218492_._5_._peg_._1066

6. ATP:dephospho-CoA 3'-phosphotransferase, EC 2.7.1.24
   ATP + Dephospho-CoA → ADP + CoA + H+  (cytosol)
   Genes: 1218492_._5_._peg_._683

7. ATP:pantothenate 4'-phosphotransferase, EC 2.7.1.33, 2.7.1.34
   ATP + Pantetheine ⇌ ADP + H+ + Phosphopantetheine  (cytosol)
   Genes: 1218492_._5_._peg_._336

8. (R)-4'-Phosphopantothenate:L-cysteine ligase, EC 6.3.2.5, 6.3.2.51
   ATP + L-Cysteine + 4-phosphopantothenate → PPi + AMP + 2 H+ + (R)-4'-Phosphopantothenoyl-L-cysteine  (cytosol)
   Genes: 1218492_._5_._peg_._1679

9. (R)-Pantoate:NADP+ 2-oxidoreductase, EC 1.1.1.169
   NADP + Pantoate ⇌ NADPH + H+ + 2-Dehydropantoate  (cytosol)
   Genes: 1218492_._5_._peg_._410 or 1218492_._5_._peg_._410

10. CoA:apo-[acyl-carrier-protein] pantetheinephosphotransferase, EC 2.7.8.-, 2.7.8.7
   CoA + apo-ACP → Adenosine 3-5-bisphosphate + ACP  (cytosol)

Genes: 1218492_._5_._peg_._1679, 1218492_._5_._peg_._683, 1218492_._5_._peg_._1066, 1218492_._5_._peg_._336, 1218492_._5_._peg_._410

Subsystem: Pantothenate and CoA biosynthesis